Cardiolipin Biosynthesis CL(i-13:0/15:0/a-15:0/a-25:0) (SMP0232787)

Organism: Homo sapiens
Category: Metabolite Pathway / Metabolic

Description
Cardiolipin (CL) is an important component of the inner mitochondrial membrane where it constitutes about 20% of the total lipid composition. It is essential for the optimal function of numerous enzymes that are involved in mitochondrial energy metabolism (Wikipedia). Cardiolipin biosynthesis occurs mainly in the mitochondria, but there also exists an alternative synthesis route for CDP-diacylglycerol that takes place in the endoplasmic reticulum. This second route may supplement this pathway. All membrane-localized enzymes are coloured dark green in the image. First, dihydroxyacetone phosphate (or glycerone phosphate) from glycolysis is used by the cytosolic enzyme glycerol-3-phosphate dehydrogenase [NAD(+)] to synthesize sn-glycerol 3-phosphate. Second, the mitochondrial outer membrane enzyme glycerol-3-phosphate acyltransferase esterifies an acyl-group to the sn-1 position of sn-glycerol 3-phosphate to form 1-acyl-sn-glycerol 3-phosphate (lysophosphatidic acid or LPA). Third, the enzyme 1-acyl-sn-glycerol-3-phosphate acyltransferase converts LPA into phosphatidic acid (PA or 1,2-diacyl-sn-glycerol 3-phosphate) by esterifying an acyl-group to the sn-2 position of the glycerol backbone. PA is then transferred to the inner mitochondrial membrane to continue cardiolipin synthesis. Fourth, magnesium-dependent phosphatidate cytidylyltransferase catalyzes the conversion of PA into CDP-diacylglycerol. Fifth, CDP-diacylglycerol--glycerol-3-phosphate 3-phosphatidyltransferase synthesizes phosphatidylglycerophosphate (PGP). Sixth, phosphatidylglycerophosphatase and protein-tyrosine phosphatase dephosphorylates PGP to form phosphatidylglycerol (PG). Last, cardiolipin synthase catalyzes the synthesis of cardiolipin by transferring a phosphatidyl group from a second CDP-diacylglycerol to PG. It requires a divalent metal cation cofactor.

Proteins
Glycerol-3-phosphate dehydrogenase [NAD(+)], cytoplasmic (GPD1, P21695); 1-Acyl-sn-glycerol-3-phosphate acyltransferase epsilon (AGPAT5, Q9NUQ2); Phosphatidate cytidylyltransferase 2 (CDS2, O95674); CDP-diacylglycerol--glycerol-3-phosphate 3-phosphatidyltransferase, mitochondrial (PGS1, Q32NB8); Phosphatidylglycerophosphatase and protein-tyrosine phosphatase 1 (PTPMT1, Q8WUK0); Cardiolipin synthase (CRLS1, Q9UJA2); Glycerol-3-phosphate acyltransferase

Genes in the diagram
GPAM

Metabolites
CDP-DG(a-15:0/a-25:0); Coenzyme A; Cytidine monophosphate; Cytidine triphosphate; Dihydroxyacetone phosphate; Glycerol 3-phosphate; Hydrogen Ion; Isotridecanoyl-CoA; LysoPA(i-13:0/0:0); NAD; NADH; Pentadecanoyl-CoA; PG(16:0/16:0); Phosphate; Pyrophosphate; Water

Reactions among these elements
1. Dihydroxyacetone phosphate + NADH => Glycerol 3-phosphate + NAD; enzyme: Glycerol-3-phosphate dehydrogenase [NAD(+)], cytoplasmic (GPD1)
2. Isotridecanoyl-CoA + Glycerol 3-phosphate => Coenzyme A + LysoPA(i-13:0/0:0); enzyme: Glycerol-3-phosphate acyltransferase (GPAM)

References
PMID 16678169, PMID 21173190, PMID 22409430, PMID 18238778, PMID 16460752, PMID 24549054, PMID 7772607, PMID 14702039, PMID 17974005